Glycine, serine and threonine metabolism in an organism or community that the file does not name
Subsystem of gapfilled_cpd11461_c0 (C-CoMP-STC/GEM-mit1002), a genome-scale metabolic model of an organism or community that the file does not name. It holds 25 reactions and 33 genes.
The model file names no subsystems; reactions are grouped by the subsystem or pathway that their identifiers have in BiGG, VMH, KEGG or MetaCyc, so a group may be only a fragment of its pathway.

1. ATP:L-aspartate 4-phosphotransferase (rxn00337_c0), EC 2.7.2.4
   ATP + L-Aspartate ⇌ ADP + 4-Phospho-L-aspartate  (cytosol)
   Genes: 756 or 2982

2. L-Aspartate-4-semialdehyde:NADP+ oxidoreductase (phosphorylating) (rxn01643_c0), EC 1.2.1.11
   NADPH + H+ + 4-Phospho-L-aspartate → NADP + Phosphate + L-Aspartate4-semialdehyde  (cytosol)
   Genes: 2446 or 1308

3. L-Homoserine:NAD+ oxidoreductase (rxn01301_c0), EC 1.1.1.3
   NAD + L-Homoserine ⇌ NADH + H+ + L-Aspartate4-semialdehyde  (cytosol)
   Genes: 2982

4. L-Homoserine:NADP+ oxidoreductase (rxn01302_c0), EC 1.1.1.3
   NADP + L-Homoserine ⇌ NADPH + H+ + L-Aspartate4-semialdehyde  (cytosol)
   Genes: 2982

5. Aminoacetone:oxygen oxidoreductase(deaminating)(flavin-containing) (rxn01833_c0), EC 1.4.3.21, 1.4.3.4
   H2O + O2 + Aminoacetone → NH3 + H2O2 + 2-Oxopropanal  (cytosol)
   Genes: 2596

6. ATP:L-homoserine O-phosphotransferase (rxn01300_c0), EC 2.7.1.39
   ATP + L-Homoserine → ADP + H+ + O-Phospho-L-homoserine  (cytosol)
   Genes: 2981

7. O-phospho-L-homoserine phosphate-lyase (adding water;L-threonine-forming) (rxn01069_c0), EC 4.2.3.1, 4.2.99.2
   H2O + O-Phospho-L-homoserine → Phosphate + L-Threonine  (cytosol)
   Genes: 2980

8. L-threonine ammonia-lyase (2-oxobutanoate-forming) (rxn00737_c0), EC 4.3.1.19
   L-Threonine → NH3 + 2-Oxobutyrate  (cytosol)
   Genes: 3919

9. L-Threonine:NAD+ oxidoreductase (rxn01068_c0), EC 1.1.1.103
   NAD + L-Threonine ⇌ NADH + H+ + L-2-Amino-acetoacetate  (cytosol)
   Genes: 60

10. O-phospho-L-serine phosphohydrolase (rxn00420_c0), EC 3.1.3.3
   H2O + phosphoserine → Phosphate + L-Serine  (cytosol)
   Genes: 2618

11. L-serine ammonia-lyase (rxn00165_c0), EC 4.2.1.13, 4.3.1.17, 4.3.1.19
   L-Serine → NH3 + Pyruvate  (cytosol)
   Genes: (1927 and 1927) or 3333 or 3919

12. L-Serine:pyruvate aminotransferase (rxn00422_c0), EC 2.6.1.51
   Pyruvate + L-Serine ⇌ L-Alanine + Hydroxypyruvate  (cytosol)
   Genes: 1940 or 1527

13. 5,10-Methylenetetrahydrofolate:glycine hydroxymethyltransferase (rxn00692_c0), EC 2.1.2.1
   H2O + Glycine + 5-10-Methylenetetrahydrofolate ⇌ L-Serine + Tetrahydrofolate  (cytosol)
   Genes: 536 or 2612

14. L-serine hydro-lyase [adding 1-C-(indol-3-yl)glycerol 3-phosphate; L-tryptophan and glyceraldehyde-3-phosphate-forming] (rxn01964_c0), EC 4.2.1.20
   L-Serine + Indoleglycerol phosphate → H2O + L-Tryptophan + Glyceraldehyde3-phosphate  (cytosol)
   Genes: 1373 and 1372

15. L-serine hydro-lyase (adding homocysteine; L-cystathionine-forming) (rxn15167_c0), EC 4.2.1.22
   L-Serine + Homocysteine ⇌ H2O + (2R)-2-azaniumyl-4-{[(2R)-2-azaniumyl-2-carboxylatoethyl]sulfanyl}butanoate  (cytosol)

16. S-aminomethyldihydrolipoylprotein:(6S)-tetrahydrofolate aminomethyltransferase (ammonia-forming) (rxn06600_c0), EC 2.1.2.10
   Tetrahydrofolate + S-Aminomethyldihydrolipoylprotein → NH3 + 5-10-Methylenetetrahydrofolate + Dihydrolipolprotein  (cytosol)
   Genes: 2871 and 2872

17. glycine:lipoylprotein oxidoreductase (decarboxylating and acceptor-aminomethylating) (rxn06377_c0), EC 1.4.4.2
   Glycine + H+ + Lipoylprotein → CO2 + S-Aminomethyldihydrolipoylprotein  (cytosol)
   Genes: 2870

18. 3-Phospho-D-glycerate:NAD+ 2-oxidoreductase (rxn01101_c0), EC 1.1.1.95
   NAD + 3-Phosphoglycerate ⇌ NADH + H+ + 3-Phosphonooxypyruvate  (cytosol)
   Genes: 2890 or 3933 or 3054

19. 3-Phosphoserine:2-oxoglutarate aminotransferase (rxn02914_c0), EC 2.6.1.52
   2-Oxoglutarate + phosphoserine ⇌ L-Glutamate + 3-Phosphonooxypyruvate  (cytosol)
   Genes: 2107

20. Glycine:2-oxoglutarate aminotransferase (rxn00275_c0), EC 2.6.1.4, 2.6.1.44
   2-Oxoglutarate + Glycine ⇌ L-Glutamate + Glyoxalate  (cytosol)

21. choline dehydrogenase (rxn10770_c0), EC 1.1.1.1
   NAD + Choline ⇌ NADH + H+ + Betaine aldehyde  (cytosol)
   Genes: 2808 or 616 or 1394 or 3149 or 358 or 1446

22. p-cumic alcohol:NAD+ oxidoreductase (rxn01867_c0), EC 1.2.1.8
   H2O + NAD + Betaine aldehyde → NADH + 2 H+ + BET  (cytosol)
   Genes: 2807

23. p-Cumic alcohol:NADP+ oxidoreductase (rxn01868_c0), EC 1.2.1.8
   H2O + NADP + Betaine aldehyde → NADPH + 2 H+ + BET  (cytosol)
   Genes: 2807

24. Acetyl-CoA:glycine C-acetyltransferase (rxn00274_c0), EC 2.3.1.29
   Acetyl-CoA + Glycine → CoA + L-2-Amino-acetoacetate  (cytosol)
   Genes: 59

25. glycine:oxygen oxidoreductase (deaminating) (rxn00269_c0), EC 1.4.3.19, 1.4.3.2, 1.4.3.3
   H2O + O2 + Glycine → NH3 + H2O2 + Glyoxalate  (cytosol)